One subsystem of BiGGr 562_55115, a genome-scale metabolic model of Escherichia coli (genome 562.55115): 9 reactions and 10 genes.
The model file names no subsystems; reactions are grouped by the subsystem or pathway that their identifiers have in BiGG, VMH, KEGG or MetaCyc, so a group may be only a fragment of its pathway.

1. methylglyoxal synthase, EC 4.2.3.3
   glycerone phosphate(2-) → methylglyoxal + phosphate  (cytosol)
   Genes: GDOOONCH_00957

2. lactoylglutathione lyase, EC 4.4.1.5
   glutathionate(1-) + methylglyoxal → (R)-S-lactoylglutathionate(1-)  (cytosol)
   Genes: GDOOONCH_01599

3. hydroxyacylglutathione hydrolase, EC 3.1.2.6
   H2O + (R)-S-lactoylglutathionate(1-) → glutathionate(1-) + hydron + (R)-lactate  (cytosol)
   Genes: GDOOONCH_00212

4. aldose reductase (methylglyoxal), EC 1.1.1, 1.1.1.-
   hydron + methylglyoxal + NADPH(4-) → hydroxyacetone + NADP(3-)  (cytosol)
   Genes: GDOOONCH_02870 or GDOOONCH_00207 or GDOOONCH_01731 or GDOOONCH_02861

5. L-Lactaldehyde:NADP+ 1-oxidoreductase, EC 1.1.1.283, 1.2.1.49
   hydron + methylglyoxal + NADPH(4-) → (S)-lactaldehyde + NADP(3-)  (cytosol)

6. D-Lactaldehyde:NAD+ 1-oxidoreductase, EC 1.1.1.78, 1.1.1.79
   hydron + methylglyoxal + NADH(2-) → (R)-lactaldehyde + NAD(1-)  (cytosol)
   Genes: GDOOONCH_03844

7. aldose reductase (methylglyoxal) (nadh)
   hydron + methylglyoxal + NADH(2-) → hydroxyacetone + NAD(1-)  (cytosol)
   Genes: GDOOONCH_01721

8. glyoxalase III, EC 4.2.1.130
   H2O + methylglyoxal → hydron + (R)-lactate  (cytosol)
   Genes: GDOOONCH_01869

9. Aminoacetone:oxygen oxidoreductase(deaminating)(flavin-containing), EC 1.4.3.21, 1.4.3.4, 1.4.3.6
   ammonioacetone + H2O + dioxygen → hydrogen peroxide + methylglyoxal + ammonium  (cytosol)

Subsystem: Methylglyoxal Metabolism